AGORA2 Brachyspira pilosicoli B2904: Cell wall biosynthesis
Organism: Brachyspira pilosicoli B2904
20 reactions and 22 genes.

reaction | equation | compartment | EC | gene rule | PMID
R07384 | CMP + 2 proton + Plasmenylethanolamine <=> 1-Alkenyl-2-acylglycerol + CDP-ethanolamine(1-) | cytosol | - | g.24488.CDS.1472 or g.24488.CDS.1495 | -
Ethanolamine ammonia-lyase | Ethanolamine => Acetaldehyde + Ammonium | cytosol | 4.3.1.7 | g.24488.CDS.339 | -
glucosamine-1-phosphate N-acetyltransferase | Acetyl-CoA + D-Glucosamine 1-phosphate => N-Acetyl-D-glucosamine 1-phosphate + Coenzyme A + proton | cytosol | 2.3.1.157 | 1133568.3.1010_5_4.peg | -
Hexadecanoyl(palmitoyl)-glycerol-3-phosphate O-acyltransferase | Glycerol 3-phosphate + fa6coa,Iso-C16:0 CoA Isohexadecanoyl-CoA <=> 1-hexadecanoyl-sn-glycerol 3-phosphate + Coenzyme A | cytosol | - | g.24488.CDS.1272 and g.24488.CDS.1297 | -
phosphoglucosamine mutase | D-Glucosamine 1-phosphate <=> D-Glucosamine 6-phosphate | cytosol | 5.4.2.10 | 1133568.3.1403_3.peg | -
Stearoyl-glycerol-3-phosphate O-acyltransferase | Glycerol 3-phosphate + Stearoyl-CoA (n-C18:0CoA) => 1-octadecanoyl-sn-glycerol 3-phosphate + Coenzyme A | cytosol | - | g.24488.CDS.1272 and g.24488.CDS.1297 | -
Tetradecanoyl-CoA(myristoyl)-glycerol-3-phosphate O-acyltransferase | Glycerol 3-phosphate + Tetradecanoyl-CoA (n-C14:0CoA) <=> 1-tetradecanoyl-sn-glycerol 3-phosphate + Coenzyme A | cytosol | - | g.24488.CDS.1272 and g.24488.CDS.1297 | -
DTDP-4-Dehydrorhamnose 3, 5-Epimerase | dTDP-4-dehydro-6-deoxy-alpha-D-glucose(2-) => dTDP-4-dehydro-6-deoxy-L-mannose(2-) | cytosol | 5.1.3.13 | g.24488.CDS.890 | -
UDP-N-acetylenolpyruvoylglucosamine reductase | proton + Nicotinamide adenine dinucleotide phosphate - reduced + UDP-N-acetyl-3-O-(1-carboxyvinyl)-D-glucosamine => Nicotinamide adenine dinucleotide phosphate + UDP-N-acetylmuramate | cytosol | 1.1.1.158 | g.24488.CDS.2663 or g.24488.CDS.1482 | -
UDP-N-acetylmuramoyl-L-alanine synthetase | L-alanine + ATP + UDP-N-acetylmuramate => ADP + proton + hydrogenphosphate + UDP-N-acetylmuramoyl-L-alanine | cytosol | 6.3.2.8 | g.24488.CDS.1549 | -
UDP-N-acetylmuramoyl-L-alanyl-D-glutamate synthetase | ATP + D-Glutamate + UDP-N-acetylmuramoyl-L-alanine => ADP + proton + hydrogenphosphate + UDP-N-acetylmuramoyl-L-alanyl-D-glutamate | cytosol | 6.3.2.9 | g.24488.CDS.1897 | -
UDP-N-acetylmuramoyl-L-alanyl-D-glutamyl-meso-2,6-diaminopimelate synthetase | meso-2,6-Diaminoheptanedioate + ATP + UDP-N-acetylmuramoyl-L-alanyl-D-glutamate => ADP + proton + hydrogenphosphate + UDP-N-acetylmuramoyl-L-alanyl-D-gamma-glutamyl-meso-2,6-diaminopimelate | cytosol | 6.3.2.13 | g.24488.CDS.1791 | -
UDP-N-acetylmuramoyl-L-alanyl-D-glutamyl-meso-2,6-diaminopimeloyl-D-alanyl-D-alanine synthetase | D-Alanyl-D-alanine + ATP + UDP-N-acetylmuramoyl-L-alanyl-D-gamma-glutamyl-meso-2,6-diaminopimelate => ADP + proton + hydrogenphosphate + UDP-N-acetylmuramoyl-L-alanyl-D-glutamyl-meso-2,6-diaminopimeloyl-D-alanyl-D-alanine | cytosol | 6.3.2.15 | g.24488.CDS.1442 or g.24488.CDS.1171 | -
phospho-N-acetylmuramoyl-pentapeptide-transferase (meso-2,6-diaminopimelate) | Undecaprenyl phosphate + UDP-N-acetylmuramoyl-L-alanyl-D-glutamyl-meso-2,6-diaminopimeloyl-D-alanyl-D-alanine => Undecaprenyl-diphospho-N-acetylmuramoyl-L-alanyl-D-glutamyl-meso-2,6-diaminopimeloyl-D-alanyl-D-alanine + UMP | cytosol | 2.7.8.13 | g.24488.CDS.1495 or g.24488.CDS.1472 | -
UDP-N-acetylglucosamine-N-acetylmuramyl-(pentapeptide)pyrophosphoryl-undecaprenol N-acetylglucosamine transferase | UDP-N-acetyl-alpha-D-glucosamine(2-) + Undecaprenyl-diphospho-N-acetylmuramoyl-L-alanyl-D-glutamyl-meso-2,6-diaminopimeloyl-D-alanyl-D-alanine => proton + Undecaprenyl-diphospho-N-acetylmuramoyl-(N-acetylglucosamine)-L-ala-D-glu-meso-2,6-diaminopimeloyl-D-ala-D-ala + UDP | cytosol | 2.4.1.227 | g.24488.CDS.1150 | -
Peptidoglycan subunit synthesis | Peptidoglycan polymer (n-1 subunits) + proton + Undecaprenyl-diphospho-N-acetylmuramoyl-(N-acetylglucosamine)-L-ala-D-glu-meso-2,6-diaminopimeloyl-D-ala-D-ala => Peptidoglycan polymer (n subunits) + Carbon dioxide + Undecaprenyl diphosphate | cytosol | - | g.24488.CDS.1186 or g.24488.CDS.220 or g.24488.CDS.1714 | -
undecaprenyl-diphosphatase | Water + Undecaprenyl diphosphate => proton + hydrogenphosphate + Undecaprenyl phosphate | cytosol | 3.6.1.27 | g.24488.CDS.1264 or g.24488.CDS.556 | -
phospho-N-acetylmuramoyl-pentapeptide-transferase (gamma-glutamate) | UDP-N-acetylmuramoyl-L-alanyl-gamma-D-glutamyl-L-lysyl-D-alanyl-D-alanine + Undecaprenyl phosphate => Undecaprenyl-diphospho-N-acetylmuramoyl-L-alanyl-gamma-D-glutamyl-L-lysyl-D-alanyl-D-alanine + UMP | cytosol | 2.7.8.13 | g.24488.CDS.1472 or g.24488.CDS.1495 | -
UDP-N-acetylglucosamine-N-acetylmuramyl-(pentapeptide)pyrophosphoryl-undecaprenol N-acetylglucosamine transferase | Undecaprenyl-diphospho-N-acetylmuramoyl-L-alanyl-gamma-D-glutamyl-L-lysyl-D-alanyl-D-alanine + UDP-N-acetyl-alpha-D-glucosamine(2-) => proton + Undecaprenyl-diphospho-N-acetylmuramoyl-(N-acetylglucosamine)-L-alanyl-gamma-D-glutamyl-L-lysyl-D-alanyl-D-alanine + UDP | cytosol | 2.4.1.227 | g.24488.CDS.1150 | -
Undecaprenyl diphosphate synthase | Farnesyl diphosphate + 8 Isopentenyl diphosphate => 8 Diphosphate + Undecaprenyl diphosphate | cytosol | 2.5.1.31 | g.24488.CDS.419 | -

Genes: g.24488.CDS.1472, g.24488.CDS.1495, g.24488.CDS.339, 1133568.3.1010_5_4.peg, g.24488.CDS.1272, g.24488.CDS.1297, g.24488.CDS.1186, g.24488.CDS.220, g.24488.CDS.1714, 1133568.3.1403_3.peg, g.24488.CDS.890, g.24488.CDS.1791, g.24488.CDS.1150, g.24488.CDS.1897, g.24488.CDS.1549, g.24488.CDS.2663, g.24488.CDS.1482, g.24488.CDS.1264, g.24488.CDS.556, g.24488.CDS.419, g.24488.CDS.1442, g.24488.CDS.1171